Pathway: Nucleotide metabolism - Jejuibacter calystegiae
KEGG pathway izh01232
Organism: Jejuibacter calystegiae (Prokaryotes > Bacteria > Enterobacteria > Jejuibacter)
Projected from a reference pathway through KEGG orthologs, so not all of it need apply to this organism.
Class: Pathway map

## Deoxyribonucleotide biosynthesis, ADP/GDP/CDP/UDP => dATP/dGTP/dCTP/dUTP (module M00053, complete in this genome)
1) ADP => dADP. dADP + Thioredoxin disulfide + H2O <=> Thioredoxin + ADP (R02017, EC 1.17.4.1). Catalysed by ribonucleoside-diphosphate reductase alpha chain: nrdA (FEM41_22150), nrdE (FEM41_24235); ribonucleoside-diphosphate reductase beta chain: nrdB (FEM41_22155), nrdF (FEM41_24240).
2) dADP <=> dATP. ATP + dADP <=> ADP + dATP (R01137, EC 2.7.4.6). Catalysed by nucleoside-diphosphate kinase: FEM41_23440.
3) New starting compound: GDP => dGDP. dGDP + Thioredoxin disulfide + H2O <=> GDP + Thioredoxin (R02019, EC 1.17.4.1). Catalysed by ribonucleoside-diphosphate reductase alpha chain: nrdA, nrdE; ribonucleoside-diphosphate reductase beta chain: nrdB, nrdF.
4) dGDP <=> dGTP. ATP + dGDP <=> ADP + dGTP (R01857, EC 2.7.4.6). Catalysed by nucleoside-diphosphate kinase: FEM41_23440.
5) New starting compound: CDP => dCDP. dCDP + Thioredoxin disulfide + H2O <=> Thioredoxin + CDP (R02024, EC 1.17.4.1). Catalysed by ribonucleoside-diphosphate reductase alpha chain: nrdA, nrdE; ribonucleoside-diphosphate reductase beta chain: nrdB, nrdF.
6) dCDP <=> dCTP. ATP + dCDP <=> ADP + dCTP (R02326, EC 2.7.4.6). Catalysed by nucleoside-diphosphate kinase: FEM41_23440.
7) New starting compound: UDP <=> dUDP. dUDP + Thioredoxin disulfide + H2O <=> Thioredoxin + UDP (R02018, EC 1.17.4.1). Catalysed by ribonucleoside-diphosphate reductase alpha chain: nrdA, nrdE; ribonucleoside-diphosphate reductase beta chain: nrdB, nrdF.
8) dUDP <=> dUTP. ATP + dUDP <=> ADP + dUTP (R02331, EC 2.7.4.6). Catalysed by nucleoside-diphosphate kinase: FEM41_23440.

## Pyrimidine deoxyribonucleotide biosynthesis, UDP => dTTP (module M00938, complete in this genome)
1) UDP <=> dUDP. Reaction R02018 (nrdA, nrdE, nrdB, nrdF), as in step 7 of module M00053.
2) dUDP <=> dUTP. Reaction R02331 (FEM41_23440), as in step 8 of module M00053.
3) dUTP => dUMP. dUTP + H2O <=> dUMP + Diphosphate (R02100, EC 3.6.1.23). Catalysed by dUTP diphosphatase: FEM41_06025.
4) dUMP => dTMP. dUMP + 5,10-Methylenetetrahydrofolate <=> Dihydrofolate + dTMP (R02101, EC 2.1.1.45). Catalysed by thymidylate synthase: thyA (FEM41_00475).
5) dTMP => dTDP. ATP + dTMP <=> ADP + dTDP (R02094, EC 2.7.4.9). Catalysed by dTMP kinase: FEM41_15540.
6) dTDP <=> dTTP. ATP + dTDP <=> ADP + dTTP (R02093, EC 2.7.4.6). Catalysed by nucleoside-diphosphate kinase: FEM41_23440.

## Guanine ribonucleotide biosynthesis, IMP => GDP,GTP (module M00050, complete in this genome)
1) IMP => Xanthosine 5'-phosphate. IMP + NAD+ + H2O <=> Xanthosine 5'-phosphate + NADH + H+ (R01130, EC 1.1.1.205). Catalysed by IMP dehydrogenase: guaB (FEM41_23340).
2) Xanthosine 5'-phosphate => GMP. ATP + Xanthosine 5'-phosphate + Ammonia <=> AMP + Diphosphate + GMP (R01230, EC 6.3.5.2). Catalysed by GMP synthase (glutamine-hydrolysing): guaA (FEM41_23335). Alternatively: ATP + Xanthosine 5'-phosphate + L-Glutamine + H2O <=> AMP + Diphosphate + GMP + L-Glutamate (R01231, EC 6.3.5.2). Catalysed by GMP synthase (glutamine-hydrolysing): guaA.
3) GMP <=> GDP. ATP + GMP <=> ADP + GDP (R00332, EC 2.7.4.8). Catalysed by guanylate kinase: FEM41_05830.
4) GDP <=> GTP. ATP + GDP <=> ADP + GTP (R00330, EC 2.7.4.6). Catalysed by nucleoside-diphosphate kinase: FEM41_23440.

## Pyrimidine ribonucleotide biosynthesis, UMP => UDP/UTP,CDP/CTP (module M00052, complete in this genome)
1) UMP <=> UDP. ATP + UMP <=> ADP + UDP (R00158, EC 2.7.4.22). Catalysed by uridylate kinase: pyrH (FEM41_10010).
2) UDP <=> UTP. ATP + UDP <=> ADP + UTP (R00156, EC 2.7.4.6). Catalysed by nucleoside-diphosphate kinase: FEM41_23440.
3) UTP => CTP. ATP + UTP + Ammonia <=> ADP + Orthophosphate + CTP (R00571, EC 6.3.4.2). Catalysed by CTP synthase: pyrG (FEM41_00255). Alternatively: ATP + UTP + L-Glutamine + H2O <=> ADP + Orthophosphate + CTP + L-Glutamate (R00573, EC 6.3.4.2). Catalysed by CTP synthase: pyrG.
4) CTP <=> CDP. ATP + CDP <=> ADP + CTP (R00570, EC 2.7.4.6). Catalysed by nucleoside-diphosphate kinase: FEM41_23440.

## Adenine ribonucleotide biosynthesis, IMP => ADP,ATP (module M00049, complete in this genome)
1) IMP => N6-(1,2-Dicarboxyethyl)-AMP. GTP + IMP + L-Aspartate <=> GDP + Orthophosphate + N6-(1,2-Dicarboxyethyl)-AMP (R01135, EC 6.3.4.4). Catalysed by adenylosuccinate synthase: FEM41_07900.
2) N6-(1,2-Dicarboxyethyl)-AMP => AMP. N6-(1,2-Dicarboxyethyl)-AMP <=> Fumarate + AMP (R01083, EC 4.3.2.2). Catalysed by adenylosuccinate lyase: purB (FEM41_15705).
3) AMP <=> ADP. ATP + AMP <=> 2 ADP (R00127, EC 2.7.4.3). Catalysed by adenylate kinase: FEM41_11275.
4) ADP <=> ATP. ATP + NDP <=> ADP + Nucleoside triphosphate (R00331, EC 2.7.4.6). Catalysed by nucleoside-diphosphate kinase: FEM41_23440.

## Adenine ribonucleotide degradation, AMP => Urate (module M00958, partly present)
1) AMP => IMP. Reaction R00181. No gene is listed for this step.
2) IMP => Inosine. IMP + H2O <=> Inosine + Orthophosphate (R01126, EC 3.1.3.5, 3.1.3.-). Catalysed by 5'-nucleotidase: FEM41_13245; 5'/3'-nucleotidase: surE (FEM41_00115); 5'-nucleotidase / UDP-sugar diphosphatase: FEM41_11300; GMP/IMP 5'-nucleotidase: FEM41_03650.
3) From the substrate of step 1: AMP => Adenosine. AMP + H2O <=> Adenosine + Orthophosphate (R00183, EC 3.1.3.5). Catalysed by 5'-nucleotidase: FEM41_13245; 5'/3'-nucleotidase: surE; 5'-nucleotidase / UDP-sugar diphosphatase: FEM41_11300.
4) Adenosine => Inosine. Adenosine + H2O <=> Inosine + Ammonia (R01560, EC 3.5.4.4). Catalysed by adenosine deaminase: FEM41_16600; purine-nucleoside/S-methyl-5'-thioadenosine phosphorylase / adenosine deaminase: pgeF (FEM41_23860).
5) Inosine <=> Hypoxanthine. Inosine + Orthophosphate <=> Hypoxanthine + alpha-D-Ribose 1-phosphate (R01863, EC 2.4.2.1). Catalysed by purine-nucleoside phosphorylase: deoD (FEM41_09055); purine-nucleoside/S-methyl-5'-thioadenosine phosphorylase / adenosine deaminase: pgeF; purine/pyrimidine-nucleoside phosphorylase: ppnP (FEM41_24260).
6) Hypoxanthine => Xanthine. Reaction R01768 or R01769. No gene is listed for this step.
7) Xanthine => Urate. Reaction R02103 or R02107. No gene is listed for this step.

## Guanine ribonucleotide degradation, GMP => Urate (module M00959, partly present)
1) GMP => Guanosine. GMP + H2O <=> Guanosine + Orthophosphate (R01227, EC 3.1.3.5, 3.1.3.-). Catalysed by 5'-nucleotidase: FEM41_13245; 5'/3'-nucleotidase: surE; 5'-nucleotidase / UDP-sugar diphosphatase: FEM41_11300; GMP/IMP 5'-nucleotidase: FEM41_03650.
2) Guanosine <=> Guanine. Guanosine + Orthophosphate <=> Guanine + alpha-D-Ribose 1-phosphate (R02147, EC 2.4.2.1). Catalysed by purine-nucleoside phosphorylase: deoD; purine-nucleoside/S-methyl-5'-thioadenosine phosphorylase / adenosine deaminase: pgeF; purine/pyrimidine-nucleoside phosphorylase: ppnP.
3) Guanine => Xanthine. Guanine + H2O <=> Xanthine + Ammonia (R01676, EC 3.5.4.3). Catalysed by guanine deaminase: guaD (FEM41_12000).
4) Xanthine => Urate. Reaction R02103 or R02107. No gene is listed for this step.

## Further reactions
AMP => Adenine. AMP + H2O <=> Adenine + D-Ribose 5-phosphate (R00182, EC 3.2.2.4). Catalysed by AMP nucleosidase: FEM41_21275; pyrimidine/purine-5'-nucleotide nucleosidase: FEM41_00345.
Adenine <=> AMP. AMP + Diphosphate <=> Adenine + 5-Phospho-alpha-D-ribose 1-diphosphate (R00190, EC 2.4.2.7). Catalysed by adenine phosphoribosyltransferase: FEM41_11220.
Adenine => Hypoxanthine. Adenine + H2O <=> Hypoxanthine + Ammonia (R01244, EC 3.5.4.2). Catalysed by adenine deaminase: FEM41_12250.
Hypoxanthine => IMP. IMP + Diphosphate <=> Hypoxanthine + 5-Phospho-alpha-D-ribose 1-diphosphate (R01132, EC 2.4.2.8). Catalysed by hypoxanthine phosphoribosyltransferase: FEM41_09825.
GMP => IMP. IMP + Ammonia + NADP+ <=> GMP + NADPH + H+ (R01134, EC 1.7.1.7). Catalysed by GMP reductase: FEM41_09575.
dGTP => Deoxyguanosine. dGTP + H2O <=> Deoxyguanosine + Triphosphate (R01856, EC 3.1.5.1). Catalysed by dGTPase: FEM41_09960.
dGMP => Deoxyguanosine. dGMP + H2O <=> Deoxyguanosine + Orthophosphate (R01968, EC 3.1.3.5, 3.1.3.89). Catalysed by 5'-nucleotidase: FEM41_13245; 5'/3'-nucleotidase: surE; 5'-deoxynucleotidase: FEM41_22350; 5'-nucleotidase / UDP-sugar diphosphatase: FEM41_11300.
Deoxyguanosine <=> Guanine. Deoxyguanosine + Orthophosphate <=> Guanine + 2-Deoxy-D-ribose 1-phosphate (R01969, EC 2.4.2.1). Catalysed by purine-nucleoside phosphorylase: deoD.
Guanine => GMP. GMP + Diphosphate <=> Guanine + 5-Phospho-alpha-D-ribose 1-diphosphate (R01229, EC 2.4.2.22, 2.4.2.8). Catalysed by hypoxanthine phosphoribosyltransferase: FEM41_09825; xanthine phosphoribosyltransferase: FEM41_10395.
dGMP <=> dGDP. ATP + dGMP <=> ADP + dGDP (R02090, EC 2.7.4.8). Catalysed by guanylate kinase: FEM41_05830.
CMP => Cytosine. CMP + H2O <=> Cytosine + D-Ribose 5-phosphate (R00510, EC 3.2.2.10). Catalysed by pyrimidine/purine-5'-nucleotide nucleosidase: FEM41_00345.
Cytosine => Uracil. Cytosine + H2O <=> Uracil + Ammonia (R00974, EC 3.5.4.1). Catalysed by cytosine/creatinine deaminase: codA (FEM41_08790).
Uracil => UMP. UMP + Diphosphate <=> Uracil + 5-Phospho-alpha-D-ribose 1-diphosphate (R00966, EC 2.4.2.9). Catalysed by uracil phosphoribosyltransferase: FEM41_23240.
UMP => Uridine. UMP + H2O <=> Uridine + Orthophosphate (R00963, EC 3.1.3.5, 3.1.3.-). Catalysed by 5'-nucleotidase: FEM41_13245; 5'/3'-nucleotidase: surE; pyrimidine 5'-nucleotidase: FEM41_09005; 5'-nucleotidase / UDP-sugar diphosphatase: FEM41_11300.
Uridine => UMP. ATP + Uridine <=> ADP + UMP (R00964, EC 2.7.1.48). Catalysed by uridine kinase: FEM41_21630.
UMP => Uracil. UMP + H2O <=> Uracil + D-Ribose 5-phosphate (R12955, EC 3.2.2.10). Catalysed by pyrimidine/purine-5'-nucleotide nucleosidase: FEM41_00345.
Uridine => UMP. GTP + Uridine <=> GDP + UMP (R00968, EC 2.7.1.48). Catalysed by uridine kinase: FEM41_21630.
Uridine => Uracil. Uridine + H2O <=> Uracil + D-Ribose (R01080, EC 3.2.2.3, 3.2.2.8). Catalysed by non-specific riboncleoside hydrolase: rihC (FEM41_09265).
Uridine <=> Uracil. Uridine + Orthophosphate <=> Uracil + alpha-D-Ribose 1-phosphate (R01876, EC 2.4.2.2, 2.4.2.3). Catalysed by uridine phosphorylase: FEM41_06765; purine/pyrimidine-nucleoside phosphorylase: ppnP.
CMP => Cytidine. CMP + H2O <=> Cytidine + Orthophosphate (R00511, EC 3.1.3.5, 3.1.3.-). Catalysed by 5'-nucleotidase: FEM41_13245; 5'/3'-nucleotidase: surE; pyrimidine 5'-nucleotidase: FEM41_09005; 5'-nucleotidase / UDP-sugar diphosphatase: FEM41_11300.
Cytidine => CMP. ATP + Cytidine <=> ADP + CMP (R00513, EC 2.7.1.48). Catalysed by uridine kinase: FEM41_21630.
CMP <=> CDP. ATP + CMP <=> ADP + CDP (R00512, EC 2.7.4.25). Catalysed by CMP/dCMP kinase: FEM41_14375.
Cytidine => CMP. GTP + Cytidine <=> GDP + CMP (R00517, EC 2.7.1.48). Catalysed by uridine kinase: FEM41_21630.
Cytidine => Uridine. Cytidine + H2O <=> Uridine + Ammonia (R01878, EC 3.5.4.5). Catalysed by cytidine deaminase: cdd (FEM41_21885).
Cytidine => Cytosine. Cytidine + H2O <=> Cytosine + D-Ribose (R02137, EC 3.2.2.8). Catalysed by non-specific riboncleoside hydrolase: rihC.
Cytidine <=> Cytosine. Cytidine + Orthophosphate <=> Cytosine + alpha-D-Ribose 1-phosphate (R02296, EC 2.4.2.2). Catalysed by purine/pyrimidine-nucleoside phosphorylase: ppnP.
dCTP => dCMP. dCTP + H2O <=> dCMP + Diphosphate (R01668, EC 3.6.1.65). Catalysed by (d)CTP diphosphatase: FEM41_15975.
dUMP => dUDP. ATP + dUMP <=> ADP + dUDP (R02098, EC 2.7.4.9). Catalysed by dTMP kinase: FEM41_15540.
dUMP => Deoxyuridine. dUMP + H2O <=> Deoxyuridine + Orthophosphate (R02102, EC 3.1.3.5, 3.1.3.89, 3.1.3.-). Catalysed by 5'-nucleotidase: FEM41_13245; 5'/3'-nucleotidase: surE; 5'-deoxynucleotidase: FEM41_22350; pyrimidine 5'-nucleotidase: FEM41_09005; 5'-nucleotidase / UDP-sugar diphosphatase: FEM41_11300.
Deoxyuridine => dUMP. ATP + Deoxyuridine <=> ADP + dUMP (R02099, EC 2.7.1.21). Catalysed by thymidine kinase: FEM41_19130.
dCMP => Deoxycytidine. dCMP + H2O <=> Deoxycytidine + Orthophosphate (R01664, EC 3.1.3.5, 3.1.3.89, 3.1.3.-). Catalysed by 5'-nucleotidase: FEM41_13245; 5'/3'-nucleotidase: surE; 5'-deoxynucleotidase: FEM41_22350; pyrimidine 5'-nucleotidase: FEM41_09005; 5'-nucleotidase / UDP-sugar diphosphatase: FEM41_11300.
dCMP <=> dCDP. ATP + dCMP <=> ADP + dCDP (R01665, EC 2.7.4.25). Catalysed by CMP/dCMP kinase: FEM41_14375.
Deoxycytidine => Deoxyuridine. Deoxycytidine + H2O <=> Deoxyuridine + Ammonia (R02485, EC 3.5.4.5). Catalysed by cytidine deaminase: cdd.
dCTP => dUTP. dCTP + H2O <=> dUTP + Ammonia (R02325, EC 3.5.4.13). Catalysed by dCTP deaminase: FEM41_21625.
dTMP => Thymidine. dTMP + H2O <=> Thymidine + Orthophosphate (R01569, EC 3.1.3.5, 3.1.3.89, 3.1.3.-). Catalysed by 5'-nucleotidase: FEM41_13245; 5'/3'-nucleotidase: surE; 5'-deoxynucleotidase: FEM41_22350; pyrimidine 5'-nucleotidase: FEM41_09005; 5'-nucleotidase / UDP-sugar diphosphatase: FEM41_11300.
Thymidine => dTMP. ATP + Thymidine <=> ADP + dTMP (R01567, EC 2.7.1.21). Catalysed by thymidine kinase: FEM41_19130.
dTMP => Thymine. dTMP + H2O <=> Thymine + 2-Deoxy-D-ribose 1-phosphate (R12956, EC 3.2.2.10). Catalysed by pyrimidine/purine-5'-nucleotide nucleosidase: FEM41_00345.
Thymidine <=> Thymine. Thymidine + Orthophosphate <=> Thymine + 2-Deoxy-D-ribose 1-phosphate (R01570, EC 2.4.2.2, 2.4.2.4). Catalysed by thymidine phosphorylase: deoA (FEM41_09045); purine/pyrimidine-nucleoside phosphorylase: ppnP.
dTTP => dTMP. dTTP + H2O <=> dTMP + Diphosphate (R11323, EC 3.6.1.9, 3.6.1.-). Catalysed by nucleoside triphosphate diphosphatase: mazG (FEM41_00260); nucleoside triphosphate pyrophosphatase: FEM41_03050.
Inosine <=> IMP. ATP + Inosine <=> ADP + IMP (R01131, EC 2.7.1.73). Catalysed by inosine kinase: FEM41_11285.
Adenosine <=> Adenine. Adenosine + Orthophosphate <=> Adenine + alpha-D-Ribose 1-phosphate (R01561, EC 2.4.2.1). Catalysed by purine-nucleoside phosphorylase: deoD; purine-nucleoside/S-methyl-5'-thioadenosine phosphorylase / adenosine deaminase: pgeF; purine/pyrimidine-nucleoside phosphorylase: ppnP.
Xanthine => Xanthosine 5'-phosphate. Xanthosine 5'-phosphate + Diphosphate <=> Xanthine + 5-Phospho-alpha-D-ribose 1-diphosphate (R02142, EC 2.4.2.22, 2.4.2.8). Catalysed by hypoxanthine phosphoribosyltransferase: FEM41_09825; xanthine phosphoribosyltransferase: FEM41_10395.
Xanthosine 5'-phosphate => Xanthosine. Xanthosine 5'-phosphate + H2O <=> Xanthosine + Orthophosphate (R02719, EC 3.1.3.5). Catalysed by 5'-nucleotidase: FEM41_13245; 5'/3'-nucleotidase: surE; 5'-nucleotidase / UDP-sugar diphosphatase: FEM41_11300.
Xanthosine <=> Xanthine. Xanthosine + Orthophosphate <=> Xanthine + alpha-D-Ribose 1-phosphate (R02297, EC 2.4.2.1). Catalysed by purine-nucleoside phosphorylase: deoD; purine/pyrimidine-nucleoside phosphorylase: ppnP.
ATP => AMP. ATP + H2O <=> AMP + Diphosphate (R00087, EC 3.6.1.9). Catalysed by nucleoside triphosphate diphosphatase: mazG.
ATP => dATP. ATP + Formate <=> dATP + CO2 + H2O (R11634, EC 1.1.98.6). Catalysed by ribonucleoside-triphosphate reductase (formate): nrdD (FEM41_02635).
GTP => GMP. GTP + H2O <=> GMP + Diphosphate (R00426, EC 3.6.1.9). Catalysed by nucleoside triphosphate diphosphatase: mazG.
GTP => dGTP. GTP + Formate <=> dGTP + CO2 + H2O (R11633, EC 1.1.98.6). Catalysed by ribonucleoside-triphosphate reductase (formate): nrdD.
UTP => UMP. UTP + H2O <=> UMP + Diphosphate (R00662, EC 3.6.1.9, 3.6.1.-). Catalysed by nucleoside triphosphate diphosphatase: mazG; nucleoside triphosphate pyrophosphatase: FEM41_03050; UTP pyrophosphatase: FEM41_02470.
UTP => dUTP. UTP + Formate <=> dUTP + CO2 + H2O (R11635, EC 1.1.98.6). Catalysed by ribonucleoside-triphosphate reductase (formate): nrdD.
CTP => CMP. CTP + H2O <=> CMP + Diphosphate (R00515, EC 3.6.1.65, 3.6.1.9, 3.6.1.-). Catalysed by nucleoside triphosphate diphosphatase: mazG; nucleoside triphosphate pyrophosphatase: FEM41_03050; (d)CTP diphosphatase: FEM41_15975.
CTP => dCTP. CTP + Formate <=> dCTP + CO2 + H2O (R11636, EC 1.1.98.6). Catalysed by ribonucleoside-triphosphate reductase (formate): nrdD.
Guanosine <=> GMP. ATP + Guanosine <=> ADP + GMP (R01228, EC 2.7.1.73). Catalysed by inosine kinase: FEM41_11285.
XTP => Xanthosine 5'-phosphate. XTP + H2O <=> Xanthosine 5'-phosphate + Diphosphate (R02720, EC 3.6.1.66). Catalysed by XTP/dITP diphosphohydrolase: FEM41_01145.
dIDP <=> dITP. ATP + dIDP <=> ADP + dITP (R03530, EC 2.7.4.6). Catalysed by nucleoside-diphosphate kinase: FEM41_23440.
dITP => 2'-Deoxyinosine 5'-phosphate. dITP + H2O <=> 2'-Deoxyinosine 5'-phosphate + Diphosphate (R03531, EC 3.6.1.66). Catalysed by XTP/dITP diphosphohydrolase: FEM41_01145.
2'-Deoxyinosine 5'-phosphate => Deoxyinosine. 2'-Deoxyinosine 5'-phosphate + H2O <=> Deoxyinosine + Orthophosphate (R12958, EC 3.1.3.5, 3.1.3.89). Catalysed by 5'-nucleotidase: FEM41_13245; 5'/3'-nucleotidase: surE; 5'-deoxynucleotidase: FEM41_22350; 5'-nucleotidase / UDP-sugar diphosphatase: FEM41_11300.
Deoxyinosine <=> Hypoxanthine. Deoxyinosine + Orthophosphate <=> Hypoxanthine + 2-Deoxy-D-ribose 1-phosphate (R02748, EC 2.4.2.1). Catalysed by purine-nucleoside phosphorylase: deoD.
XTP => XDP. XTP + H2O <=> XDP + Orthophosphate (R12589, EC 3.6.1.73). Catalysed by inosine/xanthosine triphosphatase: yjjX (FEM41_09120).
ITP => IDP. ITP + H2O <=> IDP + Orthophosphate (R00719, EC 3.6.1.73). Catalysed by inosine/xanthosine triphosphatase: yjjX.
IDP <=> ITP. ATP + IDP <=> ADP + ITP (R00722, EC 2.7.4.6). Catalysed by nucleoside-diphosphate kinase: FEM41_23440.
dAMP <=> dADP. ATP + dAMP <=> ADP + dADP (R01547, EC 2.7.4.3). Catalysed by adenylate kinase: FEM41_11275.
dAMP => Deoxyadenosine. dAMP + H2O <=> Deoxyadenosine + Orthophosphate (R02088, EC 3.1.3.5, 3.1.3.89). Catalysed by 5'-nucleotidase: FEM41_13245; 5'/3'-nucleotidase: surE; 5'-deoxynucleotidase: FEM41_22350; 5'-nucleotidase / UDP-sugar diphosphatase: FEM41_11300.
Deoxyadenosine => Deoxyinosine. Deoxyadenosine + H2O <=> Deoxyinosine + Ammonia (R02556, EC 3.5.4.4). Catalysed by adenosine deaminase: FEM41_16600.
Deoxyadenosine <=> Adenine. Deoxyadenosine + Orthophosphate <=> Adenine + 2-Deoxy-D-ribose 1-phosphate (R02557, EC 2.4.2.1). Catalysed by purine-nucleoside phosphorylase: deoD.

## Modules complete in this genome
Adenine ribonucleotide biosynthesis, IMP => ADP,ATP (M00049)
Guanine ribonucleotide biosynthesis, IMP => GDP,GTP (M00050)
Pyrimidine ribonucleotide biosynthesis, UMP => UDP/UTP,CDP/CTP (M00052)
Deoxyribonucleotide biosynthesis, ADP/GDP/CDP/UDP => dATP/dGTP/dCTP/dUTP (M00053)
Pyrimidine deoxyribonucleotide biosynthesis, UDP => dTTP (M00938)
